C1M14 (sirno/niche_expansion_data): Methionine Metabolism
Organism: an organism or community that the file does not name
14 reactions and 13 genes.
The model file names no subsystems; reactions are grouped by the subsystem or pathway that their identifiers have in BiGG, VMH, KEGG or MetaCyc, so a group may be only a fragment of its pathway.

reaction | equation | compartment | EC | gene rule | PMID
Adenosylhomocysteinase | S-Adenosyl-L-homocysteine + H2O ⇌ Adenosine + L-Homocysteine | cytosol | 3.3.1.1 | - | -
Methionine synthase | 5-Methyltetrahydrofolate + L-Homocysteine → H+ + L-Methionine + 5,6,7,8-Tetrahydrofolate | cytosol | 2.1.1.13 | SEED_fig_6666666_289154_peg_3424 or SEED_fig_6666666_289154_peg_3427 | -
Methionine adenosyltransferase | ATP + H2O + L-Methionine → S-Adenosyl-L-methionine + Phosphate + Diphosphate | cytosol | 2.5.1.6 | SEED_fig_6666666_289154_peg_3150 | -
Methionine oxidation (spontaneous) | Hydrogen peroxide + L-Methionine → H2O + L-Methionine Sulfoxide | cytosol | - | none (spontaneous) | -
L-methionine-S-oxide reductase | L-Methionine Sulfoxide + Reduced thioredoxin → H2O + L-Methionine + Oxidized thioredoxin | cytosol | 1.8.4.14 | SEED_fig_6666666_289154_peg_2403 or SEED_fig_6666666_289154_peg_644 | -
Methionine oxidation 2 (spontaneous) | Hydrogen peroxide + L-Methionine → H2O + L-methionine-R-sulfoxide | cytosol | - | none (spontaneous) | -
L-methionine-R-sulfoxide reductase | L-methionine-R-sulfoxide + Reduced thioredoxin → H2O + L-Methionine + Oxidized thioredoxin | cytosol | 1.8.4.14 | SEED_fig_6666666_289154_peg_2007 or SEED_fig_6666666_289154_peg_2403 or SEED_fig_6666666_289154_peg_644 or (SEED_fig_6666666_289154_peg_2007 and SEED_fig_6666666_289154_peg_2403) | -
METS | 5-Methyltetrahydrofolate + L-Homocysteine → L-Methionine + 5,6,7,8-Tetrahydrofolate | cytosol | 2.1.1.13 | SEED_fig_6666666_289154_peg_3424 or SEED_fig_6666666_289154_peg_3427 | -
S-adenosylhomocysteine nucleosidase | S-Adenosyl-L-homocysteine + H2O → Adenine + S-Ribosyl-L-homocysteine | cytosol | 3.2.2.9 | SEED_fig_6666666_289154_peg_1312 or SEED_fig_6666666_289154_peg_87 | -
Homoserine O trans acetylase | Acetyl-CoA + L-Homoserine ⇌ CoA + O Acetyl L homoserine | cytosol | 2.3.1.31 | SEED_fig_6666666_289154_peg_3422 or SEED_fig_6666666_289154_peg_439 | -
O acetylhomoserine  thiol  lyase | Hydrogen sulfide + O Acetyl L homoserine → Acetate + H+ + L-Homocysteine | cytosol | 2.5.1.49 | SEED_fig_6666666_289154_peg_1722 or SEED_fig_6666666_289154_peg_2173 | -
Homoserine O-succinyltransferase | L-Homoserine + Succinyl-CoA → CoA + O-Succinyl-L-homoserine | cytosol | 2.3.1.46 | SEED_fig_6666666_289154_peg_3422 | -
O-succinylhomoserine lyase (L-cysteine) | L-Cysteine + O-Succinyl-L-homoserine → L-Cystathionine + H+ + Succinate | cytosol | 2.5.1.48 | - | -
Cystathionine b-lyase | L-Cystathionine + H2O → L-Homocysteine + Ammonium + Pyruvate | cytosol | 4.4.1.8 | SEED_fig_6666666_289154_peg_1328 | -

Genes: SEED_fig_6666666_289154_peg_1312, SEED_fig_6666666_289154_peg_87, SEED_fig_6666666_289154_peg_1722, SEED_fig_6666666_289154_peg_2173, SEED_fig_6666666_289154_peg_1328, SEED_fig_6666666_289154_peg_3422, SEED_fig_6666666_289154_peg_439, SEED_fig_6666666_289154_peg_3150, SEED_fig_6666666_289154_peg_3424, SEED_fig_6666666_289154_peg_3427, SEED_fig_6666666_289154_peg_2403, SEED_fig_6666666_289154_peg_644, SEED_fig_6666666_289154_peg_2007